. (ModelSEED/MicrobiomeNotebooks): Galactose metabolism
Organism: Dorea formicigenerans ATCC 27755
14 reactions and 12 genes.
The model file names no subsystems; reactions are grouped by the subsystem or pathway that their identifiers have in BiGG, VMH, KEGG or MetaCyc, so a group may be only a fragment of its pathway.

1. UTP:D-Tagatose 6-phosphate 1-phosphotransferase (rxn02316_c0), EC 2.7.1.11
   UTP + D-Tagatose 6-phosphate → UDP + H+ + D-Tagatose 1,6-biphosphate  (cytosol)
   Genes: PEIHBN_12110 or PEIHBN_13225 or PEIHBN_14160

2. ATP:D-tagatose-6-phosphate 1-phosphotransferase (rxn02314_c0), EC 2.7.1.11, 2.7.1.144, 2.7.1.56
   ATP + D-Tagatose 6-phosphate ⇌ ADP + H+ + D-Tagatose 1,6-biphosphate  (cytosol)
   Genes: PEIHBN_12110 or PEIHBN_13225 or PEIHBN_14160

3. ITP:D-Tagatose 6-phosphate 1-phosphotransferase (rxn02317_c0), EC 2.7.1.11
   ITP + D-Tagatose 6-phosphate ⇌ H+ + IDP + D-Tagatose 1,6-biphosphate  (cytosol)
   Genes: PEIHBN_12110 or PEIHBN_13225 or PEIHBN_14160

4. CTP:D-Tagatose 6-phosphate 1-phosphotransferase (rxn02315_c0), EC 2.7.1.11
   CTP + D-Tagatose 6-phosphate → H+ + CDP + D-Tagatose 1,6-biphosphate  (cytosol)
   Genes: PEIHBN_12110 or PEIHBN_13225 or PEIHBN_14160

5. UDPglucose 4-epimerase (rxn00214_c0), EC 5.1.3.2
   UDP-glucose ⇌ UDP-galactose  (cytosol)
   Genes: PEIHBN_02595 or PEIHBN_13910

6. UDP-D-galactopyranose furanomutase (rxn00358_c0), EC 5.4.99.9
   UDP-galactose ⇌ UDP-D-galacto-1,4-furanose  (cytosol)
   Genes: PEIHBN_05845

7. UDPglucose:alpha-D-galactose-1-phosphate uridylyltransferase (rxn00701_c0), EC 2.7.7.12
   UDP-glucose + D-Galactose 1-phosphate ⇌ UDP-galactose + Glucose-1-phosphate  (cytosol)
   Genes: PEIHBN_12360 and PEIHBN_12360

8. N-Acetyl-D-galactosamine 6-phosphate amidohydrolase (rxn03504_c0), EC 3.5.1.25
   H2O + N-Acetyl-D-galactosamine 6-phosphate ⇌ Acetate + D-Galactosamine 6-phosphate  (cytosol)
   Genes: PEIHBN_14045

9. Lactose galactohydrolase (rxn15230_c0), EC 3.2.1.108, 3.2.1.23
   H2O + LACT ⇌ Galactose + ALPHA-D-GLUCOSE  (cytosol)
   Genes: PEIHBN_04425 or PEIHBN_05360

10. ATP:D-galactose 1-phosphotransferase (rxn00808_c0), EC 2.7.1.6
   ATP + Galactose → ADP + H+ + D-Galactose 1-phosphate  (cytosol)
   Genes: PEIHBN_12365

11. UTP:alpha-D-galactose-1-phosphate uridylyltransferase (rxn00355_c0), EC 2.7.7.10
   UTP + D-Galactose 1-phosphate → PPi + UDP-galactose  (cytosol)
   Genes: PEIHBN_12360

12. ATP:D-galactose 1-phosphotransferase (rxn15121_c0), EC 2.7.1.6
   ATP + alpha-D-Galactose ⇌ ADP + H+ + D-Galactose 1-phosphate  (cytosol)
   Genes: PEIHBN_12365

13. D-galactose 1-epimerase (rxn40368_c0)
   Galactose ⇌ alpha-D-Galactose  (cytosol)
   Genes: PEIHBN_13540

14. melibiose galactohydrolase (rxn00817_c0), EC 3.2.1.22
   H2O + Melibiose → D-Glucose + Galactose  (cytosol)

Genes: PEIHBN_12110, PEIHBN_13225, PEIHBN_14160, PEIHBN_02595, PEIHBN_13910, PEIHBN_05845, PEIHBN_12360, PEIHBN_14045, PEIHBN_12365, PEIHBN_13540, PEIHBN_04425, PEIHBN_05360